# Monobactam biosynthesis - Rhodococcoides fascians PBTS 2
KEGG pathway rhs00261
Organism: Rhodococcoides fascians PBTS 2 (Prokaryotes > Bacteria > Actinomycetota > Rhodococcoides)
Projected from a reference pathway through KEGG orthologs, so not all of it need apply to this organism.
Class: Metabolism > Biosynthesis of other secondary metabolites

Reactions
* L-4-Hydroxyphenylglycine + L-Arginine + L-Serine => Nocardicin G. 5 ATP + 3 L-4-Hydroxyphenylglycine + L-Arginine + L-Serine + H2O <=> 5 AMP + 5 Diphosphate + Nocardicin G + L-4-Hydroxyphenylglycyl-L-arginine (R10880). Catalysed by MbtH protein: A3Q41_02335.
* L-Aspartate => 4-Phospho-L-aspartate. ATP + L-Aspartate <=> ADP + 4-Phospho-L-aspartate (R00480, EC 2.7.2.4). Catalysed by aspartate kinase: ask (A3Q41_01007).
* Sulfate => Adenylyl sulfate. ATP + Sulfate <=> Diphosphate + Adenylyl sulfate (R00529, EC 2.7.7.4). Catalysed by sulfate adenylyltransferase subunit 1: cysNC (A3Q41_04458); sulfate adenylyltransferase subunit 2: cysD (A3Q41_04457).
* Pyruvate + L-Aspartate 4-semialdehyde => (2S,4S)-4-Hydroxy-2,3,4,5-tetrahydrodipicolinate. L-Aspartate 4-semialdehyde + Pyruvate <=> (2S,4S)-4-Hydroxy-2,3,4,5-tetrahydrodipicolinate + H2O (R10147, EC 4.3.3.7). Catalysed by 4-hydroxy-tetrahydrodipicolinate synthase: dapA_1 (A3Q41_02178), dapA_2 (A3Q41_03721), dapA_3 (A3Q41_04057).
* (2S,4S)-4-Hydroxy-2,3,4,5-tetrahydrodipicolinate => 2,3,4,5-Tetrahydrodipicolinate. 2,3,4,5-Tetrahydrodipicolinate + NAD+ + H2O <=> (2S,4S)-4-Hydroxy-2,3,4,5-tetrahydrodipicolinate + NADH + H+ (R04198, EC 1.17.1.8). Catalysed by 4-hydroxy-tetrahydrodipicolinate reductase: dapB (A3Q41_03712).
* (2S,4S)-4-Hydroxy-2,3,4,5-tetrahydrodipicolinate => 2,3,4,5-Tetrahydrodipicolinate. 2,3,4,5-Tetrahydrodipicolinate + NADP+ + H2O <=> (2S,4S)-4-Hydroxy-2,3,4,5-tetrahydrodipicolinate + NADPH + H+ (R04199, EC 1.17.1.8). Catalysed by 4-hydroxy-tetrahydrodipicolinate reductase: dapB.

Other genes on the map
* asd (A3Q41_01006): Aspartate-semialdehyde dehydrogenase [K00133; EC 1.2.1.11]
